Unassigned in Escherichia coli STEC B2F1
Subsystem of AGORA2 Escherichia coli STEC B2F1, a genome-scale metabolic model of Escherichia coli STEC B2F1, version 2.01. It holds 5 reactions and 4 genes.

1. Propanoate:CoA ligase (AMP-forming) irreversible
   ATP + H+ + Propionate -> Propinol adenylate + Diphosphate  (cytosol)
   Genes: BC34_RS02430

2. Propinol Adenylate:Coa Ligase (AMP-Forming) Ec:6.2.1.17 Ec:6.2.1.1
   Propinol adenylate + CoA <-> AMP + H+ + Propanoyl-CoA  (cytosol)
   Genes: BC34_RS02430

3. ATP:(R)-Glycerate 3-Phosphotransferase Ec:2.7.1.31
   ATP + D-glycerate -> 3-Phospho-D-glycerate + ADP + H+  (cytosol)
   Genes: BC34_RS20945

4. Isocitrate:NADP+ Oxidoreductase (Decarboxylating) Ec:1.1.1.42
   Isocitrate + NADP+ <-> oxalatosuccinate(3-) + H+ + NADPH  (cytosol)
   Genes: BC34_RS17715 or BC34_RS25790

5. Oxalosuccinate:NADP+ Oxidoreductase (Decarboxylating) Ec:1.1.1.42
   oxalatosuccinate(3-) + H+ -> 2-Oxoglutarate + CO2  (cytosol)
   Genes: BC34_RS17715 or BC34_RS25790